Transport, periplasmatic in Escherichia coli FRIK2001 (part 4 of 5)
Subsystem of AGORA2 Escherichia coli FRIK2001, a genome-scale metabolic model of Escherichia coli FRIK2001, version 2.01. It holds 1140 reactions.

683. beta-glucuronidase reaction product export Ketoprofen (2-(3-Benzoylphenyl)Propionic Acid), periplasmatic
   Ketoprofen (2-(3-Benzoylphenyl)Propionic Acid) [cytosol] => Ketoprofen (2-(3-Benzoylphenyl)Propionic Acid) [periplasm]

684. Ketoprofen (2-(3-Benzoylphenyl)Propionic Acid) diffusion extracellular to periplasm
   Ketoprofen (2-(3-Benzoylphenyl)Propionic Acid) [extracellular space] <=> Ketoprofen (2-(3-Benzoylphenyl)Propionic Acid) [periplasm]

685. potassium diffusion extracellular to periplasm
   potassium [extracellular space] <=> potassium [periplasm]

686. potassium transport via uniport reversible (facilitated diffusion), periplasmatic
   potassium [periplasm] <=> potassium [cytosol]

687. potassium proton antiporter irreversible, periplasmatic
   H+ [periplasm] + potassium [cytosol] => H+ [cytosol] + potassium [periplasm]

688. Lactulose diffusion extracellular to periplasm
   Lactulose [extracellular space] <=> Lactulose [periplasm]

689. Lactulose transport via proton symport, periplasmatic
   H+ [periplasm] + Lactulose [periplasm] <=> H+ [cytosol] + Lactulose [cytosol]

690. D-lactate diffusion extracellular to periplasm
   D-lactate [extracellular space] <=> D-lactate [periplasm]

691. D-Lactate Transport via Proton Symport, periplasmatic
   H+ [periplasm] + D-lactate [periplasm] <=> H+ [cytosol] + D-lactate [cytosol]

692. L-lactate diffusion extracellular to periplasm
   L-lactate [extracellular space] <=> L-lactate [periplasm]

693. L-Lactate Reversible Transport via Proton Symport, periplasmatic
   H+ [periplasm] + L-lactate [periplasm] <=> H+ [cytosol] + L-lactate [cytosol]

694. Lactose diffusion extracellular to periplasm
   Lactose [extracellular space] <=> Lactose [periplasm]

695. lactose transport via ABC system (import), periplasmatic
   ATP [cytosol] + H2O [cytosol] + Lactose [periplasm] => ADP [cytosol] + H+ [cytosol] + Lactose [cytosol] + phosphate [cytosol]

696. Lactose transport via proton symport, periplasmatic
   H+ [periplasm] + Lactose [periplasm] <=> H+ [cytosol] + Lactose [cytosol]

697. L-cysteate(1-) diffusion extracellular to periplasm
   L-cysteate(1-) [extracellular space] <=> L-cysteate(1-) [periplasm]

698. L-cysteate transport via ABC system, periplasmatic
   L-cysteate(1-) [periplasm] + ATP [cytosol] + H2O [cytosol] => L-cysteate(1-) [cytosol] + ADP [cytosol] + H+ [cytosol] + phosphate [cytosol]

699. L-leucine diffusion extracellular to periplasm
   L-leucine [extracellular space] <=> L-leucine [periplasm]

700. L-leucine transport via ABC system, periplasmatic
   ATP [cytosol] + H2O [cytosol] + L-leucine [periplasm] => ADP [cytosol] + H+ [cytosol] + L-leucine [cytosol] + phosphate [cytosol]

701. L-leucine reversible transport via proton symport, periplasmatic
   H+ [periplasm] + L-leucine [periplasm] <=> H+ [cytosol] + L-leucine [cytosol]

702. beta-glucuronidase reaction product export Losartan-E3174/ losartan-M6, periplasmatic
   Losartan-E3174/ losartan-M6 [cytosol] => Losartan-E3174/ losartan-M6 [periplasm]

703. Losartan-E3174/ losartan-M6 diffusion extracellular to periplasm
   Losartan-E3174/ losartan-M6 [extracellular space] <=> Losartan-E3174/ losartan-M6 [periplasm]

704. Losartan-N1-glucuronide diffusion extracellular to periplasm
   Losartan-N1-glucuronide [extracellular space] <=> Losartan-N1-glucuronide [periplasm]

705. Glucuronate transport in via proton symport Losartan-N1-glucuronide, periplasmatic
   H+ [periplasm] + Losartan-N1-glucuronide [periplasm] => H+ [cytosol] + Losartan-N1-glucuronide [cytosol]

706. Losartan-M4 (glucuronide derivative) diffusion extracellular to periplasm
   Losartan-M4 (glucuronide derivative) [extracellular space] <=> Losartan-M4 (glucuronide derivative) [periplasm]

707. Glucuronate transport in via proton symport Losartan-M4 (glucuronide derivative), periplasmatic
   H+ [periplasm] + Losartan-M4 (glucuronide derivative) [periplasm] => H+ [cytosol] + Losartan-M4 (glucuronide derivative) [cytosol]

708. Losartan-N2-glucuronide / Losartan-M7 diffusion extracellular to periplasm
   Losartan-N2-glucuronide / Losartan-M7 [extracellular space] <=> Losartan-N2-glucuronide / Losartan-M7 [periplasm]

709. Glucuronate transport in via proton symport Losartan-N2-glucuronide / Losartan-M7, periplasmatic
   H+ [periplasm] + Losartan-N2-glucuronide / Losartan-M7 [periplasm] => H+ [cytosol] + Losartan-N2-glucuronide / Losartan-M7 [cytosol]

710. beta-glucuronidase reaction product export Losartan, periplasmatic
   Losartan [cytosol] => Losartan [periplasm]

711. Losartan diffusion extracellular to periplasm
   Losartan [extracellular space] <=> Losartan [periplasm]

712. Glycodeoxycholic Acid diffusion extracellular to periplasm
   Glycodeoxycholic Acid [extracellular space] <=> Glycodeoxycholic Acid [periplasm]

713. Maltohexaose diffusion extracellular to periplasm
   Maltohexaose [extracellular space] <=> Maltohexaose [periplasm]

714. maltohexaose transport via ABC system, periplasmatic
   ATP [cytosol] + H2O [cytosol] + Maltohexaose [periplasm] => ADP [cytosol] + H+ [cytosol] + Maltohexaose [cytosol] + phosphate [cytosol]

715. maltotriose diffusion extracellular to periplasm
   maltotriose [extracellular space] <=> maltotriose [periplasm]

716. Maltotriose transport via ABC system, periplasmatic, EC 3.6.3
   ATP [cytosol] + H2O [cytosol] + maltotriose [periplasm] => ADP [cytosol] + H+ [cytosol] + maltotriose [cytosol] + phosphate [cytosol]

717. Maltose diffusion extracellular to periplasm
   Maltose [extracellular space] <=> Maltose [periplasm]

718. maltose transport via ABC system, periplasmatic, EC 3.6.3.19
   ATP [cytosol] + H2O [cytosol] + Maltose [periplasm] => ADP [cytosol] + H+ [cytosol] + Maltose [cytosol] + phosphate [cytosol]

719. maltose transport via PEP:Pyr PTS, periplasmatic
   Maltose [periplasm] + Phosphoenolpyruvate [cytosol] => Maltose 6-phosphate [cytosol] + Pyruvate [cytosol]

720. (S)-malate(2-) diffusion extracellular to periplasm
   L-malate [extracellular space] <=> L-malate [periplasm]

721. Malate transport via proton symport (2 H), periplasmatic
   2 H+ [periplasm] + L-malate [periplasm] => 2 H+ [cytosol] + L-malate [cytosol]

722. L-malate reversible transport via proton symport, periplasmatic
   H+ [periplasm] + L-malate [periplasm] <=> H+ [cytosol] + L-malate [cytosol]

723. D-Mannose 6-phosphate diffusion extracellular to periplasm
   D-Mannose 6-phosphate [extracellular space] <=> D-Mannose 6-phosphate [periplasm]

724. Mannose-6-phosphate transport via phosphate antiport, periplasmatic
   D-Mannose 6-phosphate [periplasm] + 2 phosphate [cytosol] => D-Mannose 6-phosphate [cytosol] + 2 phosphate [periplasm]

725. mannotriose (beta-1,4) diffusion extracellular to periplasm
   mannotriose (beta-1,4) [extracellular space] <=> mannotriose (beta-1,4) [periplasm]

726. mannotriose transport via ABC transporter, periplasmatic
   ATP [cytosol] + H2O [cytosol] + mannotriose (beta-1,4) [periplasm] => ADP [cytosol] + H+ [cytosol] + mannotriose (beta-1,4) [cytosol] + phosphate [cytosol]

727. D-Mannose diffusion extracellular to periplasm
   D-Mannose [extracellular space] <=> D-Mannose [periplasm]

728. mannose transport via ABC transporter, periplasmatic
   ATP [cytosol] + H2O [cytosol] + D-Mannose [periplasm] => ADP [cytosol] + H+ [cytosol] + D-Mannose [cytosol] + phosphate [cytosol]

729. D-mannose transport via PEP:Pyr PTS, periplasmatic
   D-Mannose [periplasm] + Phosphoenolpyruvate [cytosol] => D-Mannose 6-phosphate [cytosol] + Pyruvate [cytosol]

730. Midazolam-Glucuronide diffusion extracellular to periplasm
   Midazolam-Glucuronide [extracellular space] <=> Midazolam-Glucuronide [periplasm]

731. Glucuronate transport in via proton symport Midazolam-glucuronide, periplasmatic
   H+ [periplasm] + Midazolam-Glucuronide [periplasm] => H+ [cytosol] + Midazolam-Glucuronide [cytosol]

732. Midazolam Glucuronide diffusion extracellular to periplasm
   Midazolam Glucuronide [extracellular space] <=> Midazolam Glucuronide [periplasm]

733. Glucuronate transport in via proton symport Midazolam Glucuronide, periplasmatic
   H+ [periplasm] + Midazolam Glucuronide [periplasm] => H+ [cytosol] + Midazolam Glucuronide [cytosol]

734. beta-glucuronidase reaction product export Midazolam, periplasmatic
   Midazolam [cytosol] => Midazolam [periplasm]

735. Midazolam diffusion extracellular to periplasm
   Midazolam [extracellular space] <=> Midazolam [periplasm]

736. Melibiose diffusion extracellular to periplasm
   Melibiose [extracellular space] <=> Melibiose [periplasm]

737. Melibiose transport in via symport, reversible, periplasmatic
   H+ [periplasm] + Melibiose [periplasm] <=> H+ [cytosol] + Melibiose [cytosol]

738. methanol diffusion extracellular to periplasm
   methanol [extracellular space] <=> methanol [periplasm]

739. Methanol Diffusion, periplasmatic
   methanol [periplasm] <=> methanol [cytosol]

740. L-methionyl-L-alanine diffusion extracellular to periplasm
   L-methionyl-L-alanine [extracellular space] <=> L-methionyl-L-alanine [periplasm]

741. L-methionyl-L-alanine transport via ABC system, periplasmatic
   ATP [cytosol] + H2O [cytosol] + L-methionyl-L-alanine [periplasm] => ADP [cytosol] + H+ [cytosol] + L-methionyl-L-alanine [cytosol] + phosphate [cytosol]

742. L-methionine-R-sulfoxide diffusion extracellular to periplasm
   L-methionine-R-sulfoxide [extracellular space] <=> L-methionine-R-sulfoxide [periplasm]

743. L-methionine R-oxide transport via ABC system, periplasmatic
   ATP [cytosol] + H2O [cytosol] + L-methionine-R-sulfoxide [periplasm] => ADP [cytosol] + H+ [cytosol] + L-methionine-R-sulfoxide [cytosol] + phosphate [cytosol]

744. L-Methionine Sulfoxide diffusion extracellular to periplasm
   L-Methionine Sulfoxide [extracellular space] <=> L-Methionine Sulfoxide [periplasm]

745. L-methionine S-oxide transport via ABC system, periplasmatic
   ATP [cytosol] + H2O [cytosol] + L-Methionine Sulfoxide [periplasm] => ADP [cytosol] + H+ [cytosol] + L-Methionine Sulfoxide [cytosol] + phosphate [cytosol]

746. D-Methionine diffusion extracellular to periplasm
   D-Methionine [extracellular space] <=> D-Methionine [periplasm]

747. D-methionine transport via ABC system, periplasmatic
   ATP [cytosol] + H2O [cytosol] + D-Methionine [periplasm] => ADP [cytosol] + H+ [cytosol] + D-Methionine [cytosol] + phosphate [cytosol]

748. L-methionine diffusion extracellular to periplasm
   L-methionine [extracellular space] <=> L-methionine [periplasm]

749. magnesium diffusion extracellular to periplasm
   magnesium [extracellular space] <=> magnesium [periplasm]

750. magnesium transport via ABC system, periplasmatic
   ATP [cytosol] + H2O [cytosol] + magnesium [periplasm] => ADP [cytosol] + H+ [cytosol] + magnesium [cytosol] + phosphate [cytosol]

751. magnesium transport in/out via permease (no H+), periplasmatic
   magnesium [cytosol] <=> magnesium [periplasm]

752. Misonidazole Glucuronide diffusion extracellular to periplasm
   Misonidazole Glucuronide [extracellular space] <=> Misonidazole Glucuronide [periplasm]

753. Glucuronate transport in via proton symport Misonidazole Glucuronide, periplasmatic
   H+ [periplasm] + Misonidazole Glucuronide [periplasm] => H+ [cytosol] + Misonidazole Glucuronide [cytosol]

754. beta-glucuronidase reaction product export Misonidazole, periplasmatic
   Misonidazole [cytosol] => Misonidazole [periplasm]

755. Misonidazole diffusion extracellular to periplasm
   Misonidazole [extracellular space] <=> Misonidazole [periplasm]

756. Menaquinone Secretion/ Uptake (Menaquinone 8), periplasmatic
   Menaquinone 8 [cytosol] <=> Menaquinone 8 [periplasm]

757. Menaquinone 8 diffusion extracellular to periplasm
   Menaquinone 8 [extracellular space] <=> Menaquinone 8 [periplasm]

758. Mn2+ diffusion extracellular to periplasm
   Mn2+ [extracellular space] <=> Mn2+ [periplasm]

759. manganese transport in via proton symport, periplasmatic
   H+ [periplasm] + Mn2+ [periplasm] => H+ [cytosol] + Mn2+ [cytosol]

760. D-Mannitol diffusion extracellular to periplasm
   D-Mannitol [extracellular space] <=> D-Mannitol [periplasm]

761. mannitol transport via PEP:Pyr PTS, periplasmatic
   D-Mannitol [periplasm] + Phosphoenolpyruvate [cytosol] => D-Mannitol 1-phosphate [cytosol] + Pyruvate [cytosol]

762. 3-(n-Morpholino)Propanesulfonic Acid diffusion extracellular to periplasm
   3-(n-Morpholino)Propanesulfonic Acid [extracellular space] <=> 3-(n-Morpholino)Propanesulfonic Acid [periplasm]

763. MOPS transport via ABC system, periplasmatic
   ATP [cytosol] + H2O [cytosol] + 3-(n-Morpholino)Propanesulfonic Acid [periplasm] => ADP [cytosol] + H+ [cytosol] + 3-(n-Morpholino)Propanesulfonic Acid [cytosol] + phosphate [cytosol]

764. Menaquinone 7 secretion, periplasmatic
   Menaquinone 7 [cytosol] => Menaquinone 7 [periplasm]

765. Menaquinone 7 diffusion extracellular to periplasm
   Menaquinone 7 [extracellular space] <=> Menaquinone 7 [periplasm]

766. Morphine 3-Glucuronide diffusion extracellular to periplasm
   Morphine 3-Glucuronide [extracellular space] <=> Morphine 3-Glucuronide [periplasm]

767. Glucuronate transport in via proton symport Morphine 3-Glucuronide, periplasmatic
   H+ [periplasm] + Morphine 3-Glucuronide [periplasm] => H+ [cytosol] + Morphine 3-Glucuronide [cytosol]

768. Morphine 6-Glucuronide diffusion extracellular to periplasm
   Morphine 6-Glucuronide [extracellular space] <=> Morphine 6-Glucuronide [periplasm]

769. Glucuronate transport in via proton symport Morphine 6-Glucuronide, periplasmatic
   H+ [periplasm] + Morphine 6-Glucuronide [periplasm] => H+ [cytosol] + Morphine 6-Glucuronide [cytosol]

770. beta-glucuronidase reaction product export Morphine, periplasmatic
   Morphine [cytosol] => Morphine [periplasm]

771. Morphine diffusion extracellular to periplasm
   Morphine [extracellular space] <=> Morphine [periplasm]

772. methanesulfonate diffusion extracellular to periplasm
   methanesulfonate [extracellular space] <=> methanesulfonate [periplasm]

773. methanesulfonate transport via ABC system (periplasm), periplasmatic
   ATP [cytosol] + H2O [cytosol] + methanesulfonate [periplasm] => ADP [cytosol] + H+ [cytosol] + methanesulfonate [cytosol] + phosphate [cytosol]

774. Transport of Thf, Extracellular , periplasmatic
   5-Methyltetrahydrofolate [cytosol] => 5-Methyltetrahydrofolate [periplasm]

775. Metronidazole Beta-D-Glucuronide diffusion extracellular to periplasm
   Metronidazole Beta-D-Glucuronide [extracellular space] <=> Metronidazole Beta-D-Glucuronide [periplasm]

776. Glucuronate transport in via proton symport Metronidazole Beta-D-Glucuronide, periplasmatic
   H+ [periplasm] + Metronidazole Beta-D-Glucuronide [periplasm] => H+ [cytosol] + Metronidazole Beta-D-Glucuronide [cytosol]

777. beta-glucuronidase reaction product export Metronidazole, periplasmatic
   Metronidazole [cytosol] => Metronidazole [periplasm]

778. Metronidazole diffusion extracellular to periplasm
   Metronidazole [extracellular space] <=> Metronidazole [periplasm]

779. Sodium diffusion extracellular to periplasm
   Sodium [extracellular space] <=> Sodium [periplasm]

780. Nicotinic acid transport by proton symport reversible, periplasmatic
   H+ [cytosol] + Nicotinate [cytosol] <=> H+ [periplasm] + Nicotinate [periplasm]

781. Nicotinate diffusion extracellular to periplasm
   Nicotinate [extracellular space] <=> Nicotinate [periplasm]

782. Sodium Proton Antiporter (H:Na Is 1:1), periplasmatic
   H+ [periplasm] + Sodium [cytosol] <=> H+ [cytosol] + Sodium [periplasm]

783. Nicotinamide transport by proton symport reversible, periplasmatic
   H+ [cytosol] + Nicotinamide [cytosol] <=> H+ [periplasm] + Nicotinamide [periplasm]

784. Nicotinamide diffusion extracellular to periplasm
   Nicotinamide [extracellular space] <=> Nicotinamide [periplasm]

785. Nitrosochloramphenicol diffusion extracellular to periplasm
   Nitrosochloramphenicol [extracellular space] <=> Nitrosochloramphenicol [periplasm]

786. Transport of Ammonium ion, periplasmatic
   Ammonium [periplasm] <=> Ammonium [cytosol]

787. Ammonium diffusion extracellular to periplasm
   Ammonium [extracellular space] <=> Ammonium [periplasm]

788. NMN diffusion extracellular to periplasm
   NMN [extracellular space] <=> NMN [periplasm]

789. NMN permease, periplasmatic
   NMN [periplasm] => NMN [cytosol]

790. Nitrite diffusion extracellular to periplasm
   Nitrite [extracellular space] <=> Nitrite [periplasm]

791. nitrite transport in via proton symport, irreversible, periplasmatic
   H+ [periplasm] + Nitrite [periplasm] => H+ [cytosol] + Nitrite [cytosol]

792. nitrate transport in via nitrite antiport, periplasmatic
   Nitrite [cytosol] + Nitrate [periplasm] => Nitrite [periplasm] + Nitrate [cytosol]

793. Nitrate diffusion extracellular to periplasm
   Nitrate [extracellular space] <=> Nitrate [periplasm]

794. nitrate transport via ABC system, periplasmatic, EC 3.6.3.26
   ATP [cytosol] + H2O [cytosol] + Nitrate [periplasm] => ADP [cytosol] + H+ [cytosol] + Nitrate [cytosol] + phosphate [cytosol]

795. nitrate transport in via proton symport, periplasmatic
   H+ [periplasm] + Nitrate [periplasm] => H+ [cytosol] + Nitrate [cytosol]

796. Nisoldipine (M5) Glucuronide diffusion extracellular to periplasm
   Nisoldipine (M5) Glucuronide [extracellular space] <=> Nisoldipine (M5) Glucuronide [periplasm]

797. Glucuronate transport in via proton symport Nisoldipine (M5) Glucuronide, periplasmatic
   H+ [periplasm] + Nisoldipine (M5) Glucuronide [periplasm] => H+ [cytosol] + Nisoldipine (M5) Glucuronide [cytosol]

798. beta-glucuronidase reaction product export Nisoldipine (M5), periplasmatic
   Nisoldipine (M5) [cytosol] => Nisoldipine (M5) [periplasm]

799. Nisoldipine (M5) diffusion extracellular to periplasm
   Nisoldipine (M5) [extracellular space] <=> Nisoldipine (M5) [periplasm]

800. Norverapamil Glucuronide diffusion extracellular to periplasm
   Norverapamil Glucuronide [extracellular space] <=> Norverapamil Glucuronide [periplasm]

801. Glucuronate transport in via proton symport Norverapamil Glucuronide, periplasmatic
   H+ [periplasm] + Norverapamil Glucuronide [periplasm] => H+ [cytosol] + Norverapamil Glucuronide [cytosol]

802. Norverapamil diffusion extracellular to periplasm
   Norverapamil [extracellular space] <=> Norverapamil [periplasm]

803. Nitrazepam, Benzalin, Neozepam diffusion extracellular to periplasm
   Nitrazepam, Benzalin, Neozepam [extracellular space] <=> Nitrazepam, Benzalin, Neozepam [periplasm]

804. N-Hydroxylated Phenacetin Glucuronide diffusion extracellular to periplasm
   N-Hydroxylated Phenacetin Glucuronide [extracellular space] <=> N-Hydroxylated Phenacetin Glucuronide [periplasm]

805. Glucuronate transport in via proton symport N-Hydroxylated Phenacetin Glucuronide, periplasmatic
   N-Hydroxylated Phenacetin Glucuronide [periplasm] + H+ [periplasm] => N-Hydroxylated Phenacetin Glucuronide [cytosol] + H+ [cytosol]

806. beta-glucuronidase reaction product export N-Hydroxylated Phenacetin, periplasmatic
   N-Hydroxylated Phenacetin [cytosol] => N-Hydroxylated Phenacetin [periplasm]

807. N-Hydroxylated Phenacetin diffusion extracellular to periplasm
   N-Hydroxylated Phenacetin [extracellular space] <=> N-Hydroxylated Phenacetin [periplasm]

808. O2 transport in via diffusion, periplasmatic
   O2 [periplasm] => O2 [cytosol]

809. O2 diffusion extracellular to periplasm
   O2 [extracellular space] <=> O2 [periplasm]

810. octadecanoate (n-C18:0) diffusion extracellular to periplasm
   octadecanoate (n-C18:0) [extracellular space] <=> octadecanoate (n-C18:0) [periplasm]

811. Octadecanoate transport via proton symport, periplasmatic
   H+ [periplasm] + octadecanoate (n-C18:0) [periplasm] => H+ [cytosol] + octadecanoate (n-C18:0) [cytosol]

812. O-Desmethylepigalantamine Glucuronide diffusion extracellular to periplasm
   O-Desmethylepigalantamine Glucuronide [extracellular space] <=> O-Desmethylepigalantamine Glucuronide [periplasm]

813. Glucuronate transport in via proton symport O-Desmethylepigalantamine Glucuronide, periplasmatic
   H+ [periplasm] + O-Desmethylepigalantamine Glucuronide [periplasm] => H+ [cytosol] + O-Desmethylepigalantamine Glucuronide [cytosol]

814. beta-glucuronidase reaction product export O-Desmethylepigalantamine, periplasmatic
   O-Desmethylepigalantamine [cytosol] => O-Desmethylepigalantamine [periplasm]

815. O-Desmethylepigalantamine diffusion extracellular to periplasm
   O-Desmethylepigalantamine [extracellular space] <=> O-Desmethylepigalantamine [periplasm]

816. O-Desmethylgalantamine Glucuronide diffusion extracellular to periplasm
   O-Desmethylgalantamine Glucuronide [extracellular space] <=> O-Desmethylgalantamine Glucuronide [periplasm]

817. Glucuronate transport in via proton symport O-Desmethylgalantamine Glucuronide, periplasmatic
   H+ [periplasm] + O-Desmethylgalantamine Glucuronide [periplasm] => H+ [cytosol] + O-Desmethylgalantamine Glucuronide [cytosol]

818. beta-glucuronidase reaction product export O-Desmethylgalantamine, periplasmatic
   O-Desmethylgalantamine [cytosol] => O-Desmethylgalantamine [periplasm]

819. O-Desmethylgalantamine diffusion extracellular to periplasm
   O-Desmethylgalantamine [extracellular space] <=> O-Desmethylgalantamine [periplasm]

820. Etravarine Monohydroxylated Glucuronide (M7) diffusion extracellular to periplasm
   Etravarine Monohydroxylated Glucuronide (M7) [extracellular space] <=> Etravarine Monohydroxylated Glucuronide (M7) [periplasm]

821. Glucuronate transport in via proton symport Etravarine Monohydroxylated Glucuronide (M7), periplasmatic
   H+ [periplasm] + Etravarine Monohydroxylated Glucuronide (M7) [periplasm] => H+ [cytosol] + Etravarine Monohydroxylated Glucuronide (M7) [cytosol]

822. beta-glucuronidase reaction product export Etravarine Monohydroxylated (M1  M2  M3), periplasmatic
   Etravarine Monohydroxylated (M1, M2, M3) [cytosol] => Etravarine Monohydroxylated (M1, M2, M3) [periplasm]

823. Etravarine Monohydroxylated (M1, M2, M3) diffusion extracellular to periplasm
   Etravarine Monohydroxylated (M1, M2, M3) [extracellular space] <=> Etravarine Monohydroxylated (M1, M2, M3) [periplasm]

824. Phenobarbital O-Glucuronide diffusion extracellular to periplasm
   Phenobarbital O-Glucuronide [extracellular space] <=> Phenobarbital O-Glucuronide [periplasm]

825. Glucuronate transport in via proton symport Phenobarbital O-Glucuronide, periplasmatic
   H+ [periplasm] + Phenobarbital O-Glucuronide [periplasm] => H+ [cytosol] + Phenobarbital O-Glucuronide [cytosol]

826. beta-glucuronidase reaction product export P-Hydroxyphenobarbital, periplasmatic
   P-Hydroxyphenobarbital [cytosol] => P-Hydroxyphenobarbital [periplasm]

827. P-Hydroxyphenobarbital diffusion extracellular to periplasm
   P-Hydroxyphenobarbital [extracellular space] <=> P-Hydroxyphenobarbital [periplasm]

828. Oxalate secretion by diffusion, periplasmatic
   oxalate(2-) [cytosol] => oxalate(2-) [periplasm]

829. oxalate(2-) diffusion extracellular to periplasm
   oxalate(2-) [extracellular space] <=> oxalate(2-) [periplasm]

830. phenylacetate diffusion extracellular to periplasm
   phenylacetate [extracellular space] <=> phenylacetate [periplasm]

831. phenylacetate transport in via proton symporter, periplasmatic
   H+ [periplasm] + phenylacetate [periplasm] <=> H+ [cytosol] + phenylacetate [cytosol]

832. Lead diffusion extracellular to periplasm
   Lead [extracellular space] <=> Lead [periplasm]

833. Lead (Pb+2) ABC transporter, periplasmatic
   ATP [cytosol] + H2O [cytosol] + Lead [cytosol] => ADP [cytosol] + H+ [cytosol] + Lead [periplasm] + phosphate [cytosol]

834. p-Cresol diffusion extracellular to periplasm
   p-Cresol [extracellular space] <=> p-Cresol [periplasm]

835. p-cresol transport via proton symport, periplasmatic
   H+ [periplasm] + p-Cresol [periplasm] <=> H+ [cytosol] + p-Cresol [cytosol]

836. Protoheme diffusion extracellular to periplasm
   Protoheme [extracellular space] <=> Protoheme [periplasm]

837. Heme transport via ABC system, periplasmatic
   ATP [cytosol] + H2O [cytosol] + Protoheme [periplasm] => ADP [cytosol] + H+ [cytosol] + Protoheme [cytosol] + phosphate [cytosol]

838. L-phenylalanine diffusion extracellular to periplasm
   L-phenylalanine [extracellular space] <=> L-phenylalanine [periplasm]

839. L-phenylalanine transport via proton symport, periplasmatic
   H+ [periplasm] + L-phenylalanine [periplasm] => H+ [cytosol] + L-phenylalanine [cytosol]

840. Transport of L-Phenylalanine  via Diffusion, periplasmatic
   L-phenylalanine [periplasm] <=> L-phenylalanine [cytosol]

841. 3-(3-Hydroxyphenyl)Propionate Glucuronide diffusion extracellular to periplasm
   3-(3-Hydroxyphenyl)Propionate Glucuronide [extracellular space] <=> 3-(3-Hydroxyphenyl)Propionate Glucuronide [periplasm]

842. Glucuronate transport in via proton symport 3-(3-Hydroxyphenyl)Propionate Glucuronide, periplasmatic
   H+ [periplasm] + 3-(3-Hydroxyphenyl)Propionate Glucuronide [periplasm] => H+ [cytosol] + 3-(3-Hydroxyphenyl)Propionate Glucuronide [cytosol]

843. beta-glucuronidase reaction product export 3-(3-hydroxyphenyl)propionate, periplasmatic
   p-hydroxyphenylpropionic acid [cytosol] => p-hydroxyphenylpropionic acid [periplasm]

844. p-hydroxyphenylpropionic acid diffusion extracellular to periplasm
   p-hydroxyphenylpropionic acid [extracellular space] <=> p-hydroxyphenylpropionic acid [periplasm]

845. Phenacetin Glucuronide diffusion extracellular to periplasm
   Phenacetin Glucuronide [extracellular space] <=> Phenacetin Glucuronide [periplasm]

846. Glucuronate transport in via proton symport Phenacetin Glucuronide, periplasmatic
   H+ [periplasm] + Phenacetin Glucuronide [periplasm] => H+ [cytosol] + Phenacetin Glucuronide [cytosol]

847. Pimelate diffusion extracellular to periplasm
   Pimelate [extracellular space] <=> Pimelate [periplasm]

848. pimelate transport via diffusion, reversible, periplasmatic
   Pimelate [periplasm] <=> Pimelate [cytosol]

849. phosphate transport via ABC system, periplasmatic
   ATP [cytosol] + H2O [cytosol] + phosphate [periplasm] => ADP [cytosol] + H+ [cytosol] + 2 phosphate [cytosol]

850. PIt6b irreversible, periplasmatic
   H+ [periplasm] + phosphate [periplasm] => H+ [cytosol] + phosphate [cytosol]

851. PIt7ir, periplasmatic
   3 Sodium [periplasm] + phosphate [periplasm] => 3 Sodium [cytosol] + phosphate [cytosol]

852. hydrogenphosphate diffusion extracellular to periplasm
   phosphate [extracellular space] <=> phosphate [periplasm]

853. (R)-Pantothenate diffusion extracellular to periplasm
   (R)-Pantothenate [extracellular space] <=> (R)-Pantothenate [periplasm]

854. Pantothenate sodium symporter, periplasmatic
   Sodium [periplasm] + (R)-Pantothenate [periplasm] => Sodium [cytosol] + (R)-Pantothenate [cytosol]

855. Propionate transport via proton symport reversible, periplasmatic
   H+ [cytosol] + Propionate [cytosol] <=> H+ [periplasm] + Propionate [periplasm]

856. propionate diffusion extracellular to periplasm
   Propionate [extracellular space] <=> Propionate [periplasm]

857. Diphosphate exporter, periplasmatic
   Diphosphate [cytosol] => Diphosphate [periplasm]

858. Diphosphate diffusion extracellular to periplasm
   Diphosphate [extracellular space] <=> Diphosphate [periplasm]

859. Phenylpropanoate diffusion extracellular to periplasm
   Phenylpropanoate [extracellular space] <=> Phenylpropanoate [periplasm]

860. 3-phenylpropionate transport via proton symport, reversible, periplasmatic
   H+ [periplasm] + Phenylpropanoate [periplasm] <=> H+ [cytosol] + Phenylpropanoate [cytosol]

861. Probenecid Acyl Beta-D-Glucuronide diffusion extracellular to periplasm
   Probenecid Acyl Beta-D-Glucuronide [extracellular space] <=> Probenecid Acyl Beta-D-Glucuronide [periplasm]

862. Glucuronate transport in via proton symport Probenecid Acyl Beta-D-Glucuronide, periplasmatic
   H+ [periplasm] + Probenecid Acyl Beta-D-Glucuronide [periplasm] => H+ [cytosol] + Probenecid Acyl Beta-D-Glucuronide [cytosol]

863. beta-glucuronidase reaction product export Probenecid, periplasmatic
   Probenecid [cytosol] => Probenecid [periplasm]

864. Probenecid diffusion extracellular to periplasm
   Probenecid [extracellular space] <=> Probenecid [periplasm]

865. Prontosil Glucuronide diffusion extracellular to periplasm
   Prontosil Glucuronide [extracellular space] <=> Prontosil Glucuronide [periplasm]

866. Glucuronate transport in via proton symport Prontosil Glucuronide, periplasmatic
   H+ [periplasm] + Prontosil Glucuronide [periplasm] => H+ [cytosol] + Prontosil Glucuronide [cytosol]

867. beta-glucuronidase reaction product export Prontosil, periplasmatic
   Prontosil [cytosol] => Prontosil [periplasm]

868. Prontosil diffusion extracellular to periplasm
   Prontosil [extracellular space] <=> Prontosil [periplasm]

869. Propranolol Glucuronide diffusion extracellular to periplasm
   Propranolol Glucuronide [extracellular space] <=> Propranolol Glucuronide [periplasm]

870. Glucuronate transport in via proton symport Propranolol Glucuronide, periplasmatic
   H+ [periplasm] + Propranolol Glucuronide [periplasm] => H+ [cytosol] + Propranolol Glucuronide [cytosol]

871. beta-glucuronidase reaction product export Propranolol, periplasmatic
   Propranolol [cytosol] => Propranolol [periplasm]

872. Propranolol diffusion extracellular to periplasm
   Propranolol [extracellular space] <=> Propranolol [periplasm]

873. L-proline diffusion extracellular to periplasm
   L-proline [extracellular space] <=> L-proline [periplasm]

874. Transport of Proline via Pat4, periplasmatic
   L-proline [periplasm] <=> L-proline [cytosol]

875. L-proline transport via ABC system, periplasmatic
   ATP [cytosol] + H2O [cytosol] + L-proline [periplasm] => ADP [cytosol] + H+ [cytosol] + phosphate [cytosol] + L-proline [cytosol]

876. L proline transport in via proton symport, periplasmatic
   H+ [periplasm] + L-proline [periplasm] => H+ [cytosol] + L-proline [cytosol]

877. Na+/Proline-L Symporter, periplasmatic
   Sodium [periplasm] + L-proline [periplasm] => Sodium [cytosol] + L-proline [cytosol]

878. Paroxetine Mii Glucuronide diffusion extracellular to periplasm
   Paroxetine Mii Glucuronide [extracellular space] <=> Paroxetine Mii Glucuronide [periplasm]

879. Glucuronate transport in via proton symport Paroxetine Mii Glucuronide, periplasmatic
   H+ [periplasm] + Paroxetine Mii Glucuronide [periplasm] => H+ [cytosol] + Paroxetine Mii Glucuronide [cytosol]

880. beta-glucuronidase reaction product export Paroxetine Mii, periplasmatic
   Paroxetine Mii [cytosol] => Paroxetine Mii [periplasm]

881. Paroxetine Mii diffusion extracellular to periplasm
   Paroxetine Mii [extracellular space] <=> Paroxetine Mii [periplasm]

882. Paroxetine Mi Glucuronide diffusion extracellular to periplasm
   Paroxetine Mi Glucuronide [extracellular space] <=> Paroxetine Mi Glucuronide [periplasm]

883. Glucuronate transport in via proton symport Paroxetine Mi Glucuronide, periplasmatic
   H+ [periplasm] + Paroxetine Mi Glucuronide [periplasm] => H+ [cytosol] + Paroxetine Mi Glucuronide [cytosol]

884. beta-glucuronidase reaction product export Paroxetine Mi, periplasmatic
   Paroxetine Mi [cytosol] => Paroxetine Mi [periplasm]

885. Paroxetine Mi diffusion extracellular to periplasm
   Paroxetine Mi [extracellular space] <=> Paroxetine Mi [periplasm]

886. pitavastatin-glucuronide diffusion extracellular to periplasm
   pitavastatin-glucuronide [extracellular space] <=> pitavastatin-glucuronide [periplasm]

887. Glucuronate transport in via proton symport pitavastatin-glucuronide, periplasmatic
   H+ [periplasm] + pitavastatin-glucuronide [periplasm] => H+ [cytosol] + pitavastatin-glucuronide [cytosol]

888. beta-glucuronidase reaction product export pitavastatin, periplasmatic
   pitavastatin [cytosol] => pitavastatin [periplasm]

889. pitavastatin diffusion extracellular to periplasm
   pitavastatin [extracellular space] <=> pitavastatin [periplasm]

890. pravastatin glucuronide diffusion extracellular to periplasm
   pravastatin glucuronide [extracellular space] <=> pravastatin glucuronide [periplasm]

891. Glucuronate transport in via proton symport pravastatin glucuronide, periplasmatic
   H+ [periplasm] + pravastatin glucuronide [periplasm] => H+ [cytosol] + pravastatin glucuronide [cytosol]

892. beta-glucuronidase reaction product export pravastatin, periplasmatic
   pravastatin [cytosol] => pravastatin [periplasm]

893. pravastatin diffusion extracellular to periplasm
   pravastatin [extracellular space] <=> pravastatin [periplasm]

894. Pyridoxamine diffusion extracellular to periplasm
   Pyridoxamine [extracellular space] <=> Pyridoxamine [periplasm]

895. Pyridoxamine transport via ECF transporter, periplasmatic
   ATP [cytosol] + H2O [cytosol] + Pyridoxamine [periplasm] => ADP [cytosol] + H+ [cytosol] + phosphate [cytosol] + Pyridoxamine [cytosol]

896. Pyridoxine diffusion extracellular to periplasm
   Pyridoxine [extracellular space] <=> Pyridoxine [periplasm]

897. Pyridoxine transport via ECF transporter, periplasmatic
   ATP [cytosol] + H2O [cytosol] + Pyridoxine [periplasm] => ADP [cytosol] + H+ [cytosol] + phosphate [cytosol] + Pyridoxine [cytosol]

898. Pyridoxal diffusion extracellular to periplasm
   Pyridoxal [extracellular space] <=> Pyridoxal [periplasm]

899. Pyridoxal transport via ECF transporter, periplasmatic
   ATP [cytosol] + H2O [cytosol] + Pyridoxal [periplasm] => ADP [cytosol] + H+ [cytosol] + phosphate [cytosol] + Pyridoxal [cytosol]

900. Lactam N-Glucuronide Of R406 diffusion extracellular to periplasm
   Lactam N-Glucuronide Of R406 [extracellular space] <=> Lactam N-Glucuronide Of R406 [periplasm]

901. Glucuronate transport in via proton symport Lactam N-Glucuronide Of R406, periplasmatic
   H+ [periplasm] + Lactam N-Glucuronide Of R406 [periplasm] => H+ [cytosol] + Lactam N-Glucuronide Of R406 [cytosol]

902. beta-glucuronidase reaction product export R406, periplasmatic
   R406 [cytosol] => R406 [periplasm]

903. R406 diffusion extracellular to periplasm
   R406 [extracellular space] <=> R406 [periplasm]

904. Glucuronide R529 diffusion extracellular to periplasm
   Glucuronide R529 [extracellular space] <=> Glucuronide R529 [periplasm]

905. Glucuronate transport in via proton symport Glucuronide R529, periplasmatic
   H+ [periplasm] + Glucuronide R529 [periplasm] => H+ [cytosol] + Glucuronide R529 [cytosol]

906. beta-glucuronidase reaction product export R529, periplasmatic
   R529 [cytosol] => R529 [periplasm]

907. R529 diffusion extracellular to periplasm
   R529 [extracellular space] <=> R529 [periplasm]

908. R788 (Fostamatinib) diffusion extracellular to periplasm
   R788 (Fostamatinib) [extracellular space] <=> R788 (Fostamatinib) [periplasm]

909. regorafenib-N-?î?Ö-glucuronide diffusion extracellular to periplasm
   regorafenib-N-ß-glucuronide [extracellular space] <=> regorafenib-N-ß-glucuronide [periplasm]

910. Glucuronate transport in via proton symport regorafenib-glucuronide, periplasmatic
   H+ [periplasm] + regorafenib-N-ß-glucuronide [periplasm] => H+ [cytosol] + regorafenib-N-ß-glucuronide [cytosol]

911. beta-glucuronidase reaction product export regorafenib, periplasmatic
   Regorafenib [cytosol] => Regorafenib [periplasm]

912. Regorafenib diffusion extracellular to periplasm
   Regorafenib [extracellular space] <=> Regorafenib [periplasm]

913. Repaglinide Acyl-Beta-D-Glucuronide diffusion extracellular to periplasm
   Repaglinide Acyl-Beta-D-Glucuronide [extracellular space] <=> Repaglinide Acyl-Beta-D-Glucuronide [periplasm]

914. Glucuronate transport in via proton symport Repaglinide Acyl-Beta-D-Glucuronide, periplasmatic
   H+ [periplasm] + Repaglinide Acyl-Beta-D-Glucuronide [periplasm] => H+ [cytosol] + Repaglinide Acyl-Beta-D-Glucuronide [cytosol]

915. beta-glucuronidase reaction product export Repaglinide, periplasmatic
   Repaglinide [cytosol] => Repaglinide [periplasm]

916. Repaglinide diffusion extracellular to periplasm
   Repaglinide [extracellular space] <=> Repaglinide [periplasm]

917. Riboflavin diffusion extracellular to periplasm
   Riboflavin [extracellular space] <=> Riboflavin [periplasm]

918. riboflavin transport in via proton symport reversible, periplasmatic
   H+ [periplasm] + Riboflavin [periplasm] <=> H+ [cytosol] + Riboflavin [cytosol]

919. D-ribose diffusion extracellular to periplasm
   D-ribose [extracellular space] <=> D-ribose [periplasm]

920. D-ribose transport via ABC system, periplasmatic, EC 3.6.3.17
   ATP [cytosol] + H2O [cytosol] + D-ribose [periplasm] => ADP [cytosol] + H+ [cytosol] + phosphate [cytosol] + D-ribose [cytosol]

921. D-ribose transport out via ABC system, periplasmatic
   ATP [cytosol] + H2O [cytosol] + D-ribose [cytosol] => ADP [cytosol] + H+ [cytosol] + phosphate [cytosol] + D-ribose [periplasm]

922. SKF 104557 Carbamyl Glucuronide diffusion extracellular to periplasm
   SKF 104557 Carbamyl Glucuronide [extracellular space] <=> SKF 104557 Carbamyl Glucuronide [periplasm]

923. Glucuronate transport in via proton symport SKF 104557 Carbamyl Glucuronide, periplasmatic
   H+ [periplasm] + SKF 104557 Carbamyl Glucuronide [periplasm] => H+ [cytosol] + SKF 104557 Carbamyl Glucuronide [cytosol]

924. beta-glucuronidase reaction product export SKF 104557  (N-Despropyl Ropinirole), periplasmatic
   SKF 104557 (N-Despropyl Ropinirole) [cytosol] => SKF 104557 (N-Despropyl Ropinirole) [periplasm]